Phenylpropanoid biosynthesis in Staphylococcus epidermidis NIH05001
Subsystem of AGORA2 Staphylococcus epidermidis NIH05001, a genome-scale metabolic model of Staphylococcus epidermidis NIH05001, version 2.01. It holds 4 reactions and 2 genes.

1. Coniferyl aldehyde:NADP oxidoreductase (CALDHOR)
   Coniferaldehyde + H2O + NADP+ ⇌ Ferulate + 2 H+ + NADPH  (cytosol)
   Genes: HMPREF9973_RS07970 or WP_002456468.1

2. Coniferyl aldehyde:NAD oxidoreductase (CALDOR)
   Coniferaldehyde + H2O + NAD+ ⇌ Ferulate + 2 H+ + NADH  (cytosol)
   Genes: WP_002456468.1 or HMPREF9973_RS07970

3. sinapoyl aldehyde:NADP oxidoreductase (SALDOR)
   H2O + NADP+ + Sinapaldehyde ⇌ 2 H+ + NADPH + Sinapate  (cytosol)
   Genes: WP_002456468.1 or HMPREF9973_RS07970

4. sinapoyl aldehyde:NAD oxidoreductase (SPLALDOR)
   H2O + NAD+ + Sinapaldehyde ⇌ 2 H+ + NADH + Sinapate  (cytosol)
   Genes: HMPREF9973_RS07970 or WP_002456468.1